One subsystem of Path2Models BMID000000142425, a genome-scale metabolic model of Calothrix sp. PCC 6303: 3 reactions and 3 genes.
The model assigns no subsystems; reactions are grouped by the KEGG pathway of their KEGG reaction, so a group may be only a fragment of its pathway. Arrows are two-way because the pipeline did not curate directions.

1. D-Ribulose-5-phosphate 3-epimerase, EC 5.1.3.1
   D-xylulose 5-phosphate(2-) <-> D-ribulose 5-phosphate(2-)  (intracellular)
   Genes: Cal6303_4763

2. UTP:alpha-D-glucose-1-phosphate uridylyltransferase, EC 2.7.7.9
   H(+) + diphosphate(3-) + UDP-D-glucose(2-) <-> H(+) + UTP (3-) + alpha-D-glucose 1-phosphate(2-)  (intracellular)
   Genes: Cal6303_1048

3. UDP-glucose:NAD+ 6-oxidoreductase, EC 1.1.1.22
   H2O + UDP-D-glucose(2-) + 2 NAD(+) <-> 3 H(+) + 2 NADH(2-) + UDP-alpha-D-glucuronate(3-)  (intracellular)
   Genes: Cal6303_5608

Genes: Cal6303_4763, Cal6303_1048, Cal6303_5608

Subsystem: Pentose and glucuronate interconversions